BL7 (wtscott31/megasphaera-mjr8396c-gem): L-valine biosynthesis
Organism: an organism or community that the file does not name
21 reactions and 7 genes.

- 2-Oxoglutarate + L-Leucine ⇌ L-Glutamate + 4MOP in the cytosol. L-Leucine:2-oxoglutarate aminotransferase (EC 2.6.1.42), encoded by APHX01000037_1_33. KEGG R01090; MetaNetX MNXR96229.
- 2-Oxoglutarate + L-Valine ⇌ L-Glutamate + 3-Methyl-2-oxobutanoate in the cytosol. L-Valine:2-oxoglutarate aminotransferase (EC 2.6.1.42), encoded by APHX01000037_1_33. KEGG R01214; MetaNetX MNXR96230.
- 2-Oxoglutarate + L-Isoleucine ⇌ L-Glutamate + 3MOP in the cytosol. L-Isoleucine:2-oxoglutarate aminotransferase (EC 2.6.1.42), encoded by APHX01000037_1_33. KEGG R02199; MetaNetX MNXR96228.
- NADP + (2R)-2,3-dihydroxy-3-methylbutanoate ⇌ H+ + NADPH + (2S)-2-hydroxy-2-methyl-3-oxobutanoate in the cytosol. (R)-2,3-Dihydroxy-3-methylbutanoate:NADP+ oxidoreductase (isomerizing) (EC 1.1.1.86), encoded by APHX01000001_1_19 or APHX01000016_1_3.
- TPP + (2S)-2-hydroxy-2-methyl-3-oxobutanoate ⇌ Pyruvate + 2-Hydroxyethyl-ThPP in the cytosol. (S)-2-Acetolactate pyruvate-lyase (carboxylating) (EC 2.2.1.6), encoded by APHX01000001_1_18 or APHX01000016_1_4 or APHX01000023_1_53.
- H+ + 2 Pyruvate → CO2 + ALCTT in the cytosol. pyruvate:pyruvate acetaldehydetransferase (decarboxylating) (EC 2.2.1.6), encoded by APHX01000001_1_18 or APHX01000016_1_4 or APHX01000023_1_53. KEGG R00006; MetaNetX MNXR106335.
- ALCTT + TPP ⇌ Pyruvate + 2-Hydroxyethyl-ThPP in the cytosol. 2-Acetolactate pyruvate-lyase (carboxylating) (EC 2.2.1.6), encoded by APHX01000001_1_18 or APHX01000016_1_4 or APHX01000023_1_53. KEGG R03050; MetaNetX MNXR107912.
- H+ + Pyruvate + TPP → CO2 + 2-Hydroxyethyl-ThPP in the cytosol. pyruvate:thiamin diphosphate acetaldehydetransferase (decarboxylating) (EC 2.2.1.6), encoded by APHX01000001_1_18 or APHX01000016_1_4 or APHX01000023_1_53. KEGG R00014; MetaNetX MNXR102428.
- 2-Hydroxyethyl-ThPP + 2-Oxobutyrate ⇌ TPP + 2-Aceto-2-hydroxybutanoate in the cytosol. (S)-2-Aceto-2-hydroxybutanoate pyruvate-lyase (carboxylating) (EC 2.2.1.6), encoded by APHX01000001_1_18 or APHX01000016_1_4 or APHX01000023_1_53.
- 2-Aceto-2-hydroxybutanoate ⇌ (R)-3-Hydroxy-3-methyl-2-oxopentanoate in the cytosol. (S)-2-Aceto-2-hydroxybutanoate:NADP+ oxidoreductase (isomerizing) (EC 1.1.1.86), encoded by APHX01000001_1_19 or APHX01000016_1_3.
- NADP + 2,3-Dihydroxy-3-methylvalerate ⇌ H+ + NADPH + (R)-3-Hydroxy-3-methyl-2-oxopentanoate in the cytosol. (R)-2,3-Dihydroxy-3-methylpentanoate:NADP+ oxidoreductase (isomerizing) (EC 1.1.1.86), encoded by APHX01000001_1_19 or APHX01000016_1_3.
- H+ + NADPH + 2-Aceto-2-hydroxybutanoate ⇌ NADP + 2,3-Dihydroxy-3-methylvalerate in the cytosol. ketol-acid reductoisomerase (2-Acetolactate) (EC 1.1.1.86), encoded by APHX01000001_1_19 or APHX01000016_1_3.
- 2,3-Dihydroxy-3-methylvalerate → H2O + 3MOP in the cytosol. (R)-2,3-Dihydroxy-3-methylpentanoate hydro-lyase (EC 4.2.1.9), encoded by APHX01000001_1_16.
- 2,3-Dihydroxy-3-methylvalerate → H2O + (R)-2-Oxo-3-methylpentanoate in the cytosol. dihydroxy-acid dehydratase (2,3-dihydroxy-3-methylpentanoate) (EC 4.2.1.9), encoded by APHX01000001_1_16.
- H+ + Pyruvate + 2-Oxobutyrate → CO2 + 2-Aceto-2-hydroxybutanoate in the cytosol. pyruvate:2-oxobutanoate acetaldehydetransferase (decarboxylating) (EC 2.2.1.6), encoded by APHX01000001_1_18 or APHX01000016_1_4 or APHX01000023_1_53.
- H+ + 2 Pyruvate → CO2 + (2S)-2-hydroxy-2-methyl-3-oxobutanoate in the cytosol. pyruvate:pyruvate acetaldehydetransferase (decarboxylating) (EC 2.2.1.6), encoded by APHX01000001_1_18 or APHX01000016_1_4 or APHX01000023_1_53.
- (2S)-2-hydroxy-2-methyl-3-oxobutanoate ⇌ 2-Oxo-3-hydroxyisovalerate in the cytosol. (S)-2-Acetolactate methylmutase (EC 1.1.1.86), encoded by APHX01000001_1_19 or APHX01000016_1_3.
- NADP + 2,3-Dihydroxy-isovalerate ⇌ H+ + NADPH + 2-Oxo-3-hydroxyisovalerate in the cytosol. (R)-2,3-Dihydroxy-3-methylbutanoate:NADP+ oxidoreductase (isomerizing) (EC 1.1.1.86), encoded by APHX01000001_1_19 or APHX01000016_1_3.
- H+ + ALCTT + NADPH → NADP + 2,3-Dihydroxy-isovalerate in the cytosol. 2,3-Dihydroxy-3-methylbutanoate:NADP+ oxidoreductase (isomerizing) (EC 1.1.1.86), encoded by APHX01000001_1_19 or APHX01000016_1_3. KEGG R03051; MetaNetX MNXR107913.
- 2,3-Dihydroxy-isovalerate → H2O + 3-Methyl-2-oxobutanoate in the cytosol. 2,3-Dihydroxy-3-methylbutanoate hydro-lyase (EC 4.2.1.9), encoded by APHX01000001_1_16. KEGG R01209; MetaNetX MNXR106867.
- (2R)-2,3-dihydroxy-3-methylbutanoate → H2O + 3-Methyl-2-oxobutanoate in the cytosol. (R)-2,3-Dihydroxy-3-methylbutanoate hydro-lyase (EC 4.2.1.9), encoded by APHX01000001_1_16.